A KEGG organism pathway
Organism: Proteus mirabilis CYPV1 (Prokaryotes > Bacteria > Enterobacteria > Proteus)
Genes are placed on KEGG's reference pathway by orthology. The organism may not use every step.
Only part of this genome's gene assignments is listed here.

## Reactions
D-Glucose 1-phosphate => UDP-glucose. UTP + D-Glucose 1-phosphate <=> Diphosphate + UDP-glucose (R00289, EC 2.7.7.9). Catalysed by UTP--glucose-1-phosphate uridylyltransferase: AOB99_09370, AOB99_16985.
D-Glucose 1-phosphate <=> D-Glucose 6-phosphate (R08639, EC 5.4.2.2). Catalysed by phosphoglucomutase: AOB99_05120.
beta-D-Glucose 1-phosphate <=> D-Glucose 6-phosphate (R11310, EC 5.4.2.6). Catalysed by beta-phosphoglucomutase: AOB99_04205.
D-Glucose 6-phosphate <=> D-Fructose 6-phosphate (R00771, EC 5.3.1.9). Catalysed by glucose-6-phosphate isomerase: pgi (AOB99_15005).
alpha,alpha-Trehalose => alpha,alpha'-Trehalose 6-phosphate. alpha,alpha-Trehalose + Protein N(pi)-phospho-L-histidine <=> alpha,alpha'-Trehalose 6-phosphate + Protein histidine (R02780, EC 2.7.1.201). Catalysed by sugar PTS system EIIA component: AOB99_11215; trehalose PTS system EIIBC or EIIBCA component: AOB99_04215.
Cellobiose => 6-Phospho-beta-D-glucosyl-(1,4)-D-glucose. Protein N(pi)-phospho-L-histidine + Cellobiose <=> Protein histidine + 6-Phospho-beta-D-glucosyl-(1,4)-D-glucose (R11172, EC 2.7.1.205). Catalysed by cellobiose PTS system EIIA component: AOB99_16005; cellobiose PTS system EIIB component: AOB99_16015.
6-Phospho-beta-D-glucosyl-(1,4)-D-glucose => D-Glucose 6-phosphate + D-Glucose. 6-Phospho-beta-D-glucosyl-(1,4)-D-glucose + H2O <=> D-Glucose + D-Glucose 6-phosphate (R00839, EC 3.2.1.86). Catalysed by 6-phospho-beta-glucosidase: AOB99_15995.
Maltose => Maltose 6'-phosphate. Protein N(pi)-phospho-L-histidine + Maltose <=> Protein histidine + Maltose 6'-phosphate (R04111, EC 2.7.1.208). Catalysed by sugar PTS system EIIA component: AOB99_11215; maltose/glucose PTS system EIICB component: AOB99_16145.
Sucrose => D-Glucose + D-Fructose. Sucrose + H2O <=> D-Fructose + D-Glucose (R00801, EC 3.2.1.26). Catalysed by beta-fructofuranosidase: AOB99_12870.
D-Fructose => D-Fructose 6-phosphate. ATP + D-Fructose <=> ADP + D-Fructose 6-phosphate (R00760, EC 2.7.1.4). Catalysed by fructokinase: AOB99_12865.
Sucrose => Sucrose 6-phosphate. Sucrose + Protein N(pi)-phospho-L-histidine <=> Sucrose 6-phosphate + Protein histidine (R00811, EC 2.7.1.211). Catalysed by sucrose PTS system EIIBCA or EIIBC component: AOB99_01845.
Sucrose 6-phosphate => D-Fructose + D-Glucose 6-phosphate. Sucrose 6-phosphate + H2O <=> D-Fructose + D-Glucose 6-phosphate (R03921, EC 3.2.1.26). Catalysed by beta-fructofuranosidase: AOB99_12870.
UDP-glucose => Cellulose. UDP-glucose + Cellulose <=> UDP + Cellulose (R02889, EC 2.4.1.12). Catalysed by cellulose synthase (UDP-forming): bcsA (AOB99_12320).

The pathway described above: Starch and sucrose metabolism - Proteus mirabilis CYPV1
KEGG pathway pvl00500
Class: Metabolism > Carbohydrate metabolism
